One subsystem of AGORA2 Staphylococcus aureus M1228, a genome-scale metabolic model of Staphylococcus aureus M1228, version 2.01: 9 reactions and 6 genes.

1. 6-phospho-beta-galactosidase, EC 3.2.1.85
   H2O + Lactose 6-phosphate ⇌ 6-Phospho-D-galactose + D-glucose  (cytosol)

2. 6-phospho-beta-galactosidase, EC 3.2.1.85
   H2O + Lactose 6-phosphate ⇌ 6-Phospho-D-galactose + beta D-glucose  (cytosol)
   Genes: I894_RS04710

3. galactose-6-phosphate isomerase, EC 5.3.1.26
   6-Phospho-D-galactose ⇌ D-Tagatose 6-phosphate  (cytosol)

4. Galactitol-1-phosphate dehydrogenase, EC 1.1.1.251
   Galactitol 1-phosphate + NAD+ ⇌ H+ + NADH + D-Tagatose 6-phosphate  (cytosol)
   Genes: I894_RS08330

5. Galactokinase, EC 2.7.1.6
   ATP + D-Galactose → ADP + D-galactopyranose 1-phosphate + H+  (cytosol)

6. UDPglucose-Hexose-1-Phosphate Uridylyltransferase, EC 2.7.7.12
   D-galactopyranose 1-phosphate + UDPglucose ⇌ D-Glucose 1-phosphate + UDP-D-galactose(2-)  (cytosol)

7. UTP-Glucose-1-Phosphate Uridylyltransferase, EC 2.7.7.9
   D-Glucose 1-phosphate + H+ + UTP ⇌ Diphosphate + UDPglucose  (cytosol)
   Genes: I894_RS06225

8. UDPglucose 4-Epimerase, EC 5.1.3.2
   UDPglucose ⇌ UDP-D-galactose(2-)  (cytosol)
   Genes: I894_RS07770 or I894_RS07940

9. Tagatose-bisphosphate aldolase, EC 4.1.2.40
   D-Tagatose 1,6-biphosphate ⇌ Dihydroxyacetone phosphate + Glyceraldehyde 3-phosphate  (cytosol)
   Genes: I894_RS04725

Subsystem: Galactose metabolism